AGORA2 Citrobacter freundii UCI 31: Pyrimidine catabolism
Organism: Citrobacter freundii UCI 31
17 reactions and 12 genes.

reaction | equation | compartment | EC | gene rule | PMID
Cytosine Deaminase | cytosine + Water + proton -> Ammonium + uracil | cytosol | 3.5.4.1 | g.212102.CDS.3060 | -
Dihydrouracil Dehydrogenase (NADP) | 5,6-dihydrouracil + Nicotinamide adenine dinucleotide phosphate <-> proton + Nicotinamide adenine dinucleotide phosphate - reduced + uracil | cytosol | 1.3.1.2 | g.212102.CDS.2348 | -
Pyrimidine-Nucleoside Phosphorylase (Uracil) | hydrogenphosphate + Uridine <-> alpha-D-Ribose 1-phosphate + uracil | cytosol | 2.4.2.2, 2.4.2.3 | g.212102.CDS.4576 | -
dCTP aminohydrolase (dUMP-forming) | dCTP + 2 Water -> dUMP + Ammonium + Diphosphate | cytosol | - | g.212102.CDS.2946 | -
5-Nucleotidase (dUMP) | dUMP + Water -> Deoxyuridine + hydrogenphosphate | cytosol | 3.1.3.5, 3.1.3.89 | (g.212102.CDS.796 or g.212102.CDS.4690) or g.212102.CDS.3408 | -
Dihydropyrimidinase (5, 6-Dihydrouracil) | 5,6-dihydrouracil + Water -> N-carbamoyl-beta-alaninate + proton | cytosol | 3.5.2.2 | g.212102.CDS.944 | -
Dihydropyrimidinase (Dihydrothymine) | 5,6-dihydrothymine + Water -> 3-Ureidoisobutyrate + proton | cytosol | 3.5.2.2 | g.212102.CDS.944 | -
Dihydrothymin Dehydrogenase (NADP) | 5,6-dihydrothymine + Nicotinamide adenine dinucleotide phosphate <-> proton + Nicotinamide adenine dinucleotide phosphate - reduced + Thymine | cytosol | 1.3.1.2 | g.212102.CDS.2348 | -
Thymidine Phosphorylase | hydrogenphosphate + Thymidine <-> 2-Deoxy-D-ribose 1-phosphate + Thymine | cytosol | 2.4.2.2, 2.4.2.4 | g.212102.CDS.319 | -
DUTP Diphosphatase | dUTP + Water -> dUMP + proton + Diphosphate | cytosol | 3.6.1.-, 3.6.1.23, 3.6.1.9 | g.212102.CDS.4091 or g.212102.CDS.3925 | -
5-Methylcytosine aminohydrolase | 5-Methylcytosine + Water + proton -> Ammonium + Thymine | cytosol | 3.5.4.1 | g.212102.CDS.3060 | -
5-Nucleotidase (UMP) | Water + UMP -> hydrogenphosphate + Uridine | cytosol | 3.1.3.5 | g.212102.CDS.4690 or g.212102.CDS.796 | -
5-Nucleotidase (dCMP) | dCMP + Water -> Deoxycytidine + hydrogenphosphate | cytosol | 3.1.3.5, 3.1.3.89 | g.212102.CDS.4690 or g.212102.CDS.796 | -
Deoxycytidine Deaminase | Deoxycytidine + Water + proton -> Deoxyuridine + Ammonium | cytosol | 3.5.4.5 | g.212102.CDS.2946 or g.212102.CDS.531 | -
5-Nucleotidase (CMP) | CMP + Water -> Cytidine + hydrogenphosphate | cytosol | 3.1.3.5, 3.1.3.91 | g.212102.CDS.796 or g.212102.CDS.4690 | -
Cytidine Deaminase | Cytidine + Water + proton -> Ammonium + Uridine | cytosol | 3.5.4.5 | g.212102.CDS.2946 or g.212102.CDS.531 | -
5-Nucleotidase (dTMP) | dTMP + Water -> hydrogenphosphate + Thymidine | cytosol | 3.1.3.35, 3.1.3.5, 3.1.3.89 | g.212102.CDS.796 or g.212102.CDS.4690 | -